Integrated stress response (ISR) signaling pathway - Chitinophaga sp. 180180018-2
KEGG pathway chii04156
Organism: Chitinophaga sp. 180180018-2 (Prokaryotes > Bacteria > Bacteroidota > Chitinophaga)
Genes are placed on KEGG's reference pathway by orthology. The organism may not use every step.
Only part of this genome's gene assignments is listed here.
Class: Cellular Processes > Cell growth and death

[Genes]
- dnaK (UNH65_03885): molecular chaperone DnaK [K04043]
- groL (UNH65_21925): chaperonin GroEL [K04077; EC 5.6.1.7]
